One subsystem of Escherichia_coli_str_K_12_substr_MG1655.mat&Lactobacillus_plantarum_JDM1.mat (Aruldoss-Immanuel/Community_model), a genome-scale metabolic model of Escherichia coli: 48 reactions and 34 genes.

- chorismate + L-glutamine => 4-amino-4-deoxychorismate + L-glutamate(1-) in the c org1. 4-amino-4-deoxychorismate synthase, encoded by 511145.12.peg.1313_org1 or 511145.12.peg.1889_org1 or 511145.12.peg.3454_org1.
- 4-amino-4-deoxychorismate => 4-Aminobenzoate + proton + pyruvate in the c org1. 4-aminobenzoate synthase, encoded by 511145.12.peg.1139_org1.
- 2-Amino-4-hydroxy-6-hydroxymethyl-7,8-dihydropteridine + 4-Aminobenzoate => Dihydropteroate + Water in the c org1. dihydropteroate synthase, encoded by 511145.12.peg.3270_org1.
- ATP + Dihydropteroate + L-glutamate(1-) => ADP + 7,8-Dihydrofolate + proton + hydrogenphosphate in the c org1. dihydrofolate synthase, encoded by 511145.12.peg.2410_org1.
- 7,8-Dihydrofolate + Nicotinamide adenine dinucleotide phosphate <=> Folate + Nicotinamide adenine dinucleotide phosphate - reduced in the c org1. dihydrofolate reductase, encoded by 511145.12.peg.1677_org1 or 511145.12.peg.49_org1.
- 7,8-Dihydrofolate + proton + Nicotinamide adenine dinucleotide phosphate - reduced <=> Nicotinamide adenine dinucleotide phosphate + 5,6,7,8-Tetrahydrofolate in the c org1. Dihydrofolate Reductase, encoded by 511145.12.peg.1677_org1 or 511145.12.peg.49_org1.
- ATP + 4 L-glutamate(1-) + 5,6,7,8-Tetrahydrofolate => pentaglutamyl folate (THF) + ADP + 3 Water + proton + hydrogenphosphate in the c org1. Folylpolyglutamate Synthetase, encoded by 511145.12.peg.3339_org1.
- ATP + L-glutamate(1-) + 5,6,7,8-Tetrahydrofolate => ADP + proton + hydrogenphosphate + Tetrahydrofolyl-[Glu](2) in the c org1. TetrahydrofolateL-glutamate gamma-ligase (ADP-forming), encoded by 511145.12.peg.2410_org1.
- 4-Aminobenzoate + 6-hydroxymethyl-dihydropterin pyrophosphate => Dihydropteroate + Diphosphate in the c org1. dihydropteroate synthase, encoded by 511145.12.peg.4235_org1.
- 2-Amino-4-hydroxy-6-hydroxymethyl-7,8-dihydropteridine diphosphate + 4-Aminobenzoate => Dihydropteroate + Diphosphate in the c org1. dihydropteroate synthase, encoded by 511145.12.peg.3270_org1.
- 10-Formyltetrahydrofolate + ATP + 4 L-glutamate(1-) => 10-formyltetrahydrofolate-[Glu](5) + ADP + 3 Water + proton + hydrogenphosphate in the c org1. Folylpolyglutamate Synthetase (10Fthf), encoded by 511145.12.peg.2410_org1.
- 7,8-dihydroneopterin 3-triphosphate(4-) + 3 Water => Dihydroneopterin + 2 proton + 3 hydrogenphosphate in the c org1. alkaline phosphatase (Dihydroneopterin), encoded by 511145.12.peg.395_org1.
- Dihydroneopterin => 2-Amino-4-hydroxy-6-hydroxymethyl-7,8-dihydropteridine + glycolaldehyde in the c org1. dihydroneopterin aldolase, encoded by 511145.12.peg.3151_org1.
- 2-Amino-4-hydroxy-6-hydroxymethyl-7,8-dihydropteridine + ATP => 2-Amino-4-hydroxy-6-hydroxymethyl-7,8-dihydropteridine diphosphate + AMP + proton in the c org1. 2-amino-4-hydroxy-6-hydroxymethyldihydropteridine diphosphokinase, encoded by 511145.12.peg.147_org1.
- Dihydroneopterin => 6-hydroxymethyl dihydropterin + glycolaldehyde in the c org1. dihydroneopterin aldolase, encoded by 511145.12.peg.4110_org1.
- 6-hydroxymethyl dihydropterin + ATP => 6-hydroxymethyl-dihydropterin pyrophosphate + AMP + proton in the c org1. 6-hydroxymethyl-dihydropterin pyrophosphokinase, encoded by 511145.12.peg.245_org1.
- 7,8-dihydroneopterin 3-triphosphate(4-) + Water => Dihydroneopterin monophosphate + proton + Diphosphate in the c org1. Dihydroneopterin triphosphate pyrophosphatase, encoded by 511145.12.peg.1944_org1.
- 5-formyltetrahydrofolate(2-) + ATP => ADP + 5,10-Methenyltetrahydrofolate + hydrogenphosphate in the c org1. 5-Formethyltetrahydrofolate Cyclo-Ligase, encoded by 511145.12.peg.3006_org1.
- Water + 5,10-Methenyltetrahydrofolate <=> 10-Formyltetrahydrofolate + proton in the c org1. Methenyltetrahydrofolate Cyclohydrolase, encoded by 511145.12.peg.550_org1.
- 10-Formyltetrahydrofolate + Water => Formate + proton + 5,6,7,8-Tetrahydrofolate in the c org1. formyltetrahydrofolate deformylase, encoded by 511145.12.peg.1280_org1.
- 5,10-Methylenetetrahydrofolate + Nicotinamide adenine dinucleotide phosphate <=> 5,10-Methenyltetrahydrofolate + Nicotinamide adenine dinucleotide phosphate - reduced in the c org1. Methylenetetrahydrofolate Dehydrogenase (NADP), encoded by 511145.12.peg.550_org1.
- 5-Methyltetrahydrofolate + Nicotinamide adenine dinucleotide phosphate <=> 2 proton + 5,10-Methylenetetrahydrofolate + Nicotinamide adenine dinucleotide phosphate - reduced in the c org1. methylenetetrahydrofolate reductase NADPH2, encoded by 511145.12.peg.4062_org1.
- 5-Methyltetrahydrofolate + Nicotinamide adenine dinucleotide <=> 2 proton + 5,10-Methylenetetrahydrofolate + Nicotinamide adenine dinucleotide - reduced in the c org1. 5-Methyltetrahydrofolate:NAD+ Oxidoreductase / Ec:1.5.1.20, encoded by 511145.12.peg.4062_org1.
- GTP + Water => Formamidopyrimidine nucleoside triphosphate in the c org1. GTP 7, 8-8, 9-Dihydrolase, encoded by 511145.12.peg.2237_org1.
- Formamidopyrimidine nucleoside triphosphate + Water => 2,5-Diaminopyrimidine nucleoside triphosphate + Formate + proton in the c org1. Formamidopyrimidine Nucleoside Triphosphate 7, 8-8, 9-Dihydrolase, encoded by 511145.12.peg.2237_org1.
- 2,5-Diaminopyrimidine nucleoside triphosphate => 2,5-Diamino-6-(5-triphosphoryl-3,4-trihydroxy-2-oxopentyl)- amino-4-oxopyrimidine in the c org1. GTP 7, 8-8, 9-Dihydrolase, encoded by 511145.12.peg.2237_org1.
- 7,8-dihydroneopterin 3-triphosphate(4-) + Water => 2,5-Diamino-6-(5-triphosphoryl-3,4-trihydroxy-2-oxopentyl)- amino-4-oxopyrimidine in the c org1. 2-Amino-4-Hydroxy-6- (Erythro-1, 2, 3-Trihydroxypropyl) Dihydropteridine Triphosphate 7, 8-8, 9-Dihydrolase, encoded by 511145.12.peg.2237_org1.
- chorismate + L-glutamine => 4-amino-4-deoxychorismate + L-glutamate(1-) in the c org2. 4-amino-4-deoxychorismate synthase, encoded by 644042.15.peg.1422_org2.
- ATP + Dihydropteroate + L-glutamate(1-) => ADP + 7,8-Dihydrofolate + proton + hydrogenphosphate in the c org2. dihydrofolate synthase, encoded by (644042.15.peg.2741_org2 or 644042.15.peg.1993_org2) and (644042.15.peg.2741_org2 or 644042.15.peg.1993_org2).
- 7,8-Dihydrofolate + Nicotinamide adenine dinucleotide phosphate <=> Folate + Nicotinamide adenine dinucleotide phosphate - reduced in the c org2. dihydrofolate reductase, encoded by 644042.15.peg.1614_org2 or 644042.15.peg.2343_org2.
- 7,8-Dihydrofolate + proton + Nicotinamide adenine dinucleotide phosphate - reduced <=> Nicotinamide adenine dinucleotide phosphate + 5,6,7,8-Tetrahydrofolate in the c org2. Dihydrofolate Reductase, encoded by 644042.15.peg.1614_org2 or 644042.15.peg.2343_org2.
- ATP + L-glutamate(1-) + 5,6,7,8-Tetrahydrofolate => ADP + proton + hydrogenphosphate + Tetrahydrofolyl-[Glu](2) in the c org2. TetrahydrofolateL-glutamate gamma-ligase (ADP-forming), encoded by (644042.15.peg.2741_org2 or 644042.15.peg.1993_org2) and (644042.15.peg.2741_org2 or 644042.15.peg.1993_org2).
- ATP + Formate + 5,6,7,8-Tetrahydrofolate => 10-Formyltetrahydrofolate + ADP + hydrogenphosphate in the c org2. Formate-Tetrahydrofolate Ligase, encoded by 644042.15.peg.1535_org2.
- 10-Formyltetrahydrofolate + ATP + 4 L-glutamate(1-) => 10-formyltetrahydrofolate-[Glu](5) + ADP + 3 Water + proton + hydrogenphosphate in the c org2. Folylpolyglutamate Synthetase (10Fthf), encoded by (644042.15.peg.2741_org2 or 644042.15.peg.1993_org2) and (644042.15.peg.2741_org2 or 644042.15.peg.1993_org2).
- Water + 5,10-Methenyltetrahydrofolate <=> 10-Formyltetrahydrofolate + proton in the c org2. Methenyltetrahydrofolate Cyclohydrolase, encoded by (644042.15.peg.1374_org2 and 644042.15.peg.1374_org2) or 644042.15.peg.1535_org2.
- 7,8-dihydroneopterin 3-triphosphate(4-) + 3 Water => Dihydroneopterin + 2 proton + 3 hydrogenphosphate in the c org2. alkaline phosphatase (Dihydroneopterin), no gene assigned.
- Dihydroneopterin => 2-Amino-4-hydroxy-6-hydroxymethyl-7,8-dihydropteridine + glycolaldehyde in the c org2. dihydroneopterin aldolase, encoded by 644042.15.peg.2744_org2.
- 2-Amino-4-hydroxy-6-hydroxymethyl-7,8-dihydropteridine + 4-Aminobenzoate => Dihydropteroate + Water in the c org2. dihydropteroate synthase, encoded by 644042.15.peg.2739_org2.
- 2-Amino-4-hydroxy-6-hydroxymethyl-7,8-dihydropteridine + ATP => 2-Amino-4-hydroxy-6-hydroxymethyl-7,8-dihydropteridine diphosphate + AMP + proton in the c org2. 2-amino-4-hydroxy-6-hydroxymethyldihydropteridine diphosphokinase, encoded by 644042.15.peg.2743_org2.
- 2-Amino-4-hydroxy-6-hydroxymethyl-7,8-dihydropteridine diphosphate + 4-Aminobenzoate => Dihydropteroate + Diphosphate in the c org2. dihydropteroate synthase, encoded by 644042.15.peg.2739_org2.
- 5-formyltetrahydrofolate(2-) + ATP => ADP + 5,10-Methenyltetrahydrofolate + hydrogenphosphate in the c org2. 5-Formethyltetrahydrofolate Cyclo-Ligase, encoded by 644042.15.peg.1348_org2.
- 5,10-Methylenetetrahydrofolate + Nicotinamide adenine dinucleotide phosphate <=> 5,10-Methenyltetrahydrofolate + Nicotinamide adenine dinucleotide phosphate - reduced in the c org2. Methylenetetrahydrofolate Dehydrogenase (NADP), encoded by 644042.15.peg.1374_org2 and 644042.15.peg.1374_org2.
- 5-Methyltetrahydrofolate + Nicotinamide adenine dinucleotide phosphate <=> 2 proton + 5,10-Methylenetetrahydrofolate + Nicotinamide adenine dinucleotide phosphate - reduced in the c org2. methylenetetrahydrofolate reductase NADPH2, encoded by 644042.15.peg.1177_org2.
- 5-Methyltetrahydrofolate + Nicotinamide adenine dinucleotide <=> 2 proton + 5,10-Methylenetetrahydrofolate + Nicotinamide adenine dinucleotide - reduced in the c org2. 5-Methyltetrahydrofolate:NAD+ Oxidoreductase / Ec:1.5.1.20, encoded by 644042.15.peg.1177_org2.
- GTP + Water => Formamidopyrimidine nucleoside triphosphate in the c org2. GTP 7, 8-8, 9-Dihydrolase, encoded by 644042.15.peg.2742_org2.
- Formamidopyrimidine nucleoside triphosphate + Water => 2,5-Diaminopyrimidine nucleoside triphosphate + Formate + proton in the c org2. Formamidopyrimidine Nucleoside Triphosphate 7, 8-8, 9-Dihydrolase, encoded by 644042.15.peg.2742_org2.
- 2,5-Diaminopyrimidine nucleoside triphosphate => 2,5-Diamino-6-(5-triphosphoryl-3,4-trihydroxy-2-oxopentyl)- amino-4-oxopyrimidine in the c org2. GTP 7, 8-8, 9-Dihydrolase, encoded by 644042.15.peg.2742_org2.
- 7,8-dihydroneopterin 3-triphosphate(4-) + Water => 2,5-Diamino-6-(5-triphosphoryl-3,4-trihydroxy-2-oxopentyl)- amino-4-oxopyrimidine in the c org2. 2-Amino-4-Hydroxy-6- (Erythro-1, 2, 3-Trihydroxypropyl) Dihydropteridine Triphosphate 7, 8-8, 9-Dihydrolase, encoded by 644042.15.peg.2742_org2.

Subsystem: Folate metabolism